Lactobacillus salivarius strain KLF005 (Tjmoutinho/Lactobacillus): Histidine metabolism
Organism: Ligilactobacillus salivarius
4 reactions and 5 genes.
The model file names no subsystems; reactions are grouped by the subsystem or pathway that their identifiers have in BiGG, VMH, KEGG or MetaCyc, so a group may be only a fragment of its pathway.

1. N-Formyl-L-aspartate amidohydrolase (rxn00376_c), EC 3.5.1.15, 3.5.1.8
   H2O + N-Formyl-L-aspartate <=> L-Aspartate + Formate  (cytosol)
   Genes: 1624__SBML_DOTYSBML_DOT__peg_._930

2. N-Formimino-L-glutamate formiminohydrolase (rxn01639_c), EC 3.5.3.8
   L-Glutamate + Formamide => H2O + N-Formimino-L-glutamate  (cytosol)
   Genes: 1624__SBML_DOTYSBML_DOT__peg_._1486

3. 5-Formiminotetrahydrofolate:L-glutamate N-formiminotransferase (rxn01641_c), EC 2.1.2.5
   L-Glutamate + 5-Formiminotetrahydrofolate <=> Tetrahydrofolate + N-Formimino-L-glutamate  (cytosol)
   Genes: 1624__SBML_DOTYSBML_DOT__peg_._1969

4. D-erythro-1-(Imidazol-4-yl)glycerol 3-phosphate hydro-lyase (rxn02473_c), EC 4.2.1.19
   D-erythro-imidazol-glycerol-phosphate => H2O + imidazole acetol-phosphate  (cytosol)
   Genes: 1624__SBML_DOTYSBML_DOT__peg_._1248 or 1624__SBML_DOTYSBML_DOT__peg_._1249

Genes: 1624__SBML_DOTYSBML_DOT__peg_._930, 1624__SBML_DOTYSBML_DOT__peg_._1486, 1624__SBML_DOTYSBML_DOT__peg_._1248, 1624__SBML_DOTYSBML_DOT__peg_._1249, 1624__SBML_DOTYSBML_DOT__peg_._1969